Fatty acid oxidation in Acinetobacter baumannii AB 1582 8
Subsystem of AGORA2 Acinetobacter baumannii AB 1582 8, a genome-scale metabolic model of Acinetobacter baumannii AB 1582 8, version 2.01. It holds 8 reactions and 11 genes.

1. acetyl-CoA C-acyltransferase (butanoyl-CoA) (r) (ACACT2r), EC 2.3.1.16
   Acetyl-CoA + Butanoyl-CoA ⇌ 3-Oxohexanoyl-CoA + CoA  (cytosol)
   Genes: (B741_RS0118025 or B741_RS0118070 or B741_RS0100155 or B741_RS0106920 or B741_RS0114175) or (B741_RS0118070 or B741_RS0106920 or B741_RS0100155 or B741_RS0112650 or B741_RS0118025 or B741_RS0103785 or B741_RS0114175 or B741_RS0108820)

2. acetyl-CoA C-acyltransferase (hexanoyl-CoA) (r) (ACACT3r), EC 2.3.1.16
   Acetyl-CoA + Hexanoyl-CoA (n-C6:0CoA) ⇌ 3-Oxooctanoyl-CoA + CoA  (cytosol)
   Genes: B741_RS0100155 or B741_RS0114175 or B741_RS0106920 or B741_RS0118070 or B741_RS0118025

3. acetyl-CoA C-acyltransferase (octanoyl-CoA) (r) (ACACT4r), EC 2.3.1.16
   Acetyl-CoA + Octanoyl-CoA (n-C8:0CoA) ⇌ 3-Oxodecanoyl-CoA + CoA  (cytosol)
   Genes: B741_RS0106920 or B741_RS0114175 or B741_RS0100155 or B741_RS0118070 or B741_RS0118025

4. acetyl-CoA C-acyltransferase (decanoyl-CoA) (r) (ACACT5r), EC 2.3.1.16
   Acetyl-CoA + Decanoyl-CoA (n-C10:0CoA) ⇌ 3-Oxododecanoyl-CoA + CoA  (cytosol)
   Genes: B741_RS0106920 or B741_RS0114175 or B741_RS0100155 or B741_RS0118070 or B741_RS0118025

5. acetyl-CoA C-acyltransferase (dodecanoyl-CoA) (r) (ACACT6r), EC 2.3.1.16
   Acetyl-CoA + Dodecanoyl-CoA (n-C12:0CoA) ⇌ 3-Oxotetradecanoyl-CoA + CoA  (cytosol)
   Genes: B741_RS0100155 or B741_RS0106920 or B741_RS0114175 or B741_RS0118070 or B741_RS0118025

6. acetyl-CoA C-acyltransferase (tetradecanoyl-CoA) (r) (ACACT7r), EC 2.3.1.16
   Acetyl-CoA + Tetradecanoyl-CoA (n-C14:0CoA) ⇌ 3-oxopalmitoyl-CoA(4-) + CoA  (cytosol)
   Genes: B741_RS0118025 or B741_RS0118070 or B741_RS0106920 or B741_RS0114175 or B741_RS0100155

7. Acetyl Coenzyme A Acp Transacylase (ACOATA), EC 2.3.1.38
   acyl carrier protein + Acetyl-CoA ⇌ Acetyl-ACP + CoA  (cytosol)
   Genes: B741_RS0119705 and unknown gene

8. Malonyl Coenzyme A-Acp Transacylase (MCOATA), EC 2.3.1.85
   acyl carrier protein + Malonyl-CoA ⇌ CoA + Malonyl-[acyl-carrier protein]  (cytosol)
   Genes: B741_RS0114845 or B741_RS0106000

Genes: B741_RS0118025, B741_RS0118070, B741_RS0100155, B741_RS0106920, B741_RS0114175, B741_RS0112650, B741_RS0103785, B741_RS0108820, B741_RS0119705, B741_RS0114845, B741_RS0106000